One subsystem of 1282.4634 (emmamglass/PATHGENN), a genome-scale metabolic model of Staphylococcus epidermidis: 8 reactions and 3 genes.
The model file names no subsystems; reactions are grouped by the subsystem or pathway that their identifiers have in BiGG, VMH, KEGG or MetaCyc, so a group may be only a fragment of its pathway.
Identifiers like dex:HWD60_13890 are KEGG genes, often of other species, which seem to stand in for this genome's matching genes.

reaction | equation | compartment | EC | gene rule | PMID
Enoyl-Coa Hydratase (C8:0) | (S)-Hydroxyoctanoyl-CoA <-> (2E)-Octenoyl-CoA + H2O | cytosol | 4.2.1.17, 4.2.1.74 | dex:HWD60_13890 | -
Enoyl-Coa Hydratase (C6:0) | (S)-Hydroxyhexanoyl-CoA <-> (2E)-Hexenoyl-CoA + H2O | cytosol | 4.2.1.-, 4.2.1.17, 4.2.1.74 | dex:HWD60_13890 | -
Enoyl-Coa Hydratase (C14:0) | (S)-3-Hydroxytetradecanoyl-CoA <-> (2E)-Tetradecenoyl-CoA + H2O | cytosol | 4.2.1.17, 4.2.1.74 | dex:HWD60_13890 | -
Enoyl-Coa Hydratase (C12:0) | (S)-3-Hydroxydodecanoyl-CoA <-> (2E)-Dodecenoyl-CoA + H2O | cytosol | 4.2.1.17, 4.2.1.74 | dex:HWD60_13890 | -
Enoyl-Coa Hydratase (C10:0) | (S)-Hydroxydecanoyl-CoA <-> (2E)-Decenoyl-CoA + H2O | cytosol | 4.2.1.17, 4.2.1.74 | dex:HWD60_13890 | -
(3S)-3-Hydroxyacyl-CoA hydro-lyase | (S)-3-Hydroxyacyl-CoA <-> trans-2-Enoyl-CoA + H2O | cytosol | 4.2.1.-, 4.2.1.134, 4.2.1.17 | dex:HWD60_13890 | -
Enoyl-Coa Hydratase (C16:0) | (S)-3-Hydroxyhexadecanoyl-CoA <-> (2E)-Hexadecenoyl-CoA + H2O | cytosol | 4.2.1.17, 4.2.1.74 | dex:HWD60_13890 | -
Acetyl-Coa C-Acyltransferase, Putative / 3-Ketoacyl-Coa Thiolase, Putative | Butyryl-CoA + Acetyl-CoA <-> 3-Oxohexanoyl-CoA + CoA | cytosol | 2.3.1.16, 2.3.1.9 | sep:SE0346 or ser:SERP0032 | -

Subsystem: Fatty acid elongation